A KEGG organism pathway
Organism: Escherichia coli DH1 (Prokaryotes > Bacteria > Enterobacteria > Escherichia)
The steps and any description are KEGG's general ones. This genome's genes are matched to them by orthology.

## Reaction sequence 1 (genes listed for only part of it)
Step 1: Pyruvate => (R)-2-Methylmalate. Reaction R07399. No gene is listed for this step.
Step 2: (R)-2-Methylmalate <=> 2-Methylmaleate. (R)-2-Methylmalate <=> 2-Methylmaleate + H2O (R03896, EC 4.2.1.35). Catalysed by 3-isopropylmalate/(R)-2-methylmalate dehydratase large subunit: leuC (ECDH1ME8569_0070); 3-isopropylmalate/(R)-2-methylmalate dehydratase small subunit: leuD (ECDH1ME8569_0069).
Step 3: 2-Methylmaleate <=> D-erythro-3-Methylmalate. 2-Methylmaleate + H2O <=> D-erythro-3-Methylmalate (R03898, EC 4.2.1.35). Catalysed by 3-isopropylmalate/(R)-2-methylmalate dehydratase large subunit: leuC; 3-isopropylmalate/(R)-2-methylmalate dehydratase small subunit: leuD.
Step 4: D-erythro-3-Methylmalate <=> 2-Oxobutanoate. 2-Oxobutanoate + CO2 + NADH + H+ <=> D-erythro-3-Methylmalate + NAD+ (R00994, EC 1.1.1.85). Catalysed by 3-isopropylmalate dehydrogenase: leuB (ECDH1ME8569_0071).

## Further reactions
- Pyruvate => (S)-2-Acetolactate. (S)-2-Acetolactate + CO2 <=> 2 Pyruvate (R00226, EC 2.2.1.6). Catalysed by acetolactate synthase I/II/III large subunit: ilvI (ECDH1ME8569_0075), ilvB (ECDH1ME8569_3556), ilvG (ECDH1ME8569_3648); acetolactate synthase I/III small subunit: ilvH (ECDH1ME8569_0076), ilvN (ECDH1ME8569_3555); acetolactate synthase II small subunit: ilvM (ECDH1ME8569_3650).
- Itaconate <=> Itaconyl-CoA. ATP + Itaconate + CoA <=> ADP + Orthophosphate + Itaconyl-CoA (R02404, EC 6.2.1.5). Catalysed by succinyl-CoA synthetase alpha subunit: sucD (ECDH1ME8569_0687); succinyl-CoA synthetase beta subunit: sucC (ECDH1ME8569_0686).

The pathway described above: C5-Branched dibasic acid metabolism - Escherichia coli DH1
KEGG pathway edj00660
Class: Metabolism > Carbohydrate metabolism
